SRR9275525.asm1 (Gibbons-Lab/2021_microbiome_course_data): genome-scale metabolic model of an organism or community that the file does not name
File SRR9275525.asm1.xml.gz in the GitHub repository Gibbons-Lab/2021_microbiome_course_data.
Description: This model was built with CarveMe version 1.5.1

The model has 2058 reactions, 1318 metabolites and 540 genes. Metabolites by compartment: cytosol 873, extracellular space 232, periplasm 213.
The model file names no subsystems; reactions are grouped by the subsystem or pathway that their identifiers have in BiGG, VMH, KEGG or MetaCyc, so a group may be only a fragment of its pathway.

Subsystems (reactions, genes):
- Exchange and demand reactions: 231, 0
- Transport, Inner Membrane: 202, 104
- Transport: 166, 119
- Cofactor and Prosthetic Group Biosynthesis: 97, 67
- Alternate Carbon Metabolism: 93, 65
- Glycerophospholipid metabolism: 88, 9
- Nucleotide Salvage Pathway: 85, 40
- PHAs Metabolism: 68, 2
- Transport, Outer Membrane Porin: 67, 2
- Cell Envelope Biosynthesis: 46, 26
- Transport, extracellular: 46, 29
- Inorganic Ion Transport and Metabolism: 46, 46
- Amino Acid Metabolism: 41, 23
- Reactions with no subsystem: 38, 23
- Arginine and proline metabolism: 30, 19
- Purine and Pyrimidine Biosynthesis: 28, 31
- Methionine Metabolism: 27, 16
- Glycolysis / Gluconeogenesis: 24, 26
- Murein Recycling: 22, 9
- Fatty Acid Metabolism: 21, 9
- Transport, Outer Membrane: 20, 0
- Tyrosine, Tryptophan, and Phenylalanine Metabolism: 20, 22
- Valine, leucine, and isoleucine metabolism: 18, 16
- Cofactor and Prosthetic Group Metabolism: 17, 14
- Threonine and Lysine Metabolism: 15, 18
- Butanoate metabolism: 14, 10
- Oxidative Phosphorylation: 14, 16
- Pentose phosphate pathway: 14, 13
- Cysteine Metabolism: 13, 12
- Amino acids and related molecules: 13, 9
- Citric Acid Cycle: 13, 13
- Histidine metabolism: 13, 11
- Starch and sucrose metabolism: 13, 13
- Folate Metabolism: 13, 11
- Pyruvate metabolism: 12, 15
- Nucleotide Metabolism: 12, 10
- Purine metabolism: 12, 8
- ATP-driven transport: 12, 17
- Glycine and Serine Metabolism: 10, 14
- Xenobiotic tolerance: 10, 1
- Alternate Carbon and Nitrogen source, Amines and Polyamines Metabolism: 9, 1
- Polyprenyl Metabolism: 8, 3
- Glutamate metabolism: 8, 15
- Metabolite Repair: 8, 2
- Alanine and Aspartate Metabolism: 7, 11
- Glycine, serine and threonine metabolism: 7, 6
- Fatty acid activation: 7, 5
- Lipid Metabolism: 7, 3
- Transport, ABC system: 6, 12
- Carbohydrates and related molecules: 6, 4
- Pentose and glucuronate interconversions: 6, 3
- Murein Biosynthesis: 6, 5
- Nitrogen metabolism: 6, 5
- Secondary transporters: 6, 4
- Iron uptake and metabolism: 6, 3
- Fructose and mannose metabolism: 5, 3
- Membrane Lipid Metabolism: 5, 4
- Redox Metabolism: 5, 3
- Aromatic Compound degradation: 5, 3
- Folate biosynthesis: 5, 3
- Valine, leucine and isoleucine degradation: 5, 3
- Thiamine metabolism: 5, 3
- Aromatic Compounds Degradation, B Ketoadipate pathway: 4, 1
- Lysine metabolism: 4, 3
- Transport of unknown mechanism: 4, 1
- Sulfur metabolism: 4, 0
- Methylglyoxal Metabolism: 4, 7
- Pyrimidine metabolism: 4, 3
- Glyoxylate and dicarboxylate metabolism: 4, 3
- Glyoxylate Metabolism: 4, 2
- Sterol Biosynthesis: 4, 1
- Fatty acid synthesis: 4, 1
- Xylan Metabolism: 4, 2
- Vitamins and Cofactor Biosynthesis: 4, 2
- Anaplerotic Reactions: 4, 4
- Central Metabolism: 3, 4
- Amino acid metabolism: Valine, Leucine and Isoleucine biosynthesis: 3, 3
- Lysine biosynthesis: 3, 2
- Purine metabolism (De novo): 3, 4
- Transport, solvent extrusion: 3, 2
- PEP-dependent transporter: 3, 2
- Galactose metabolism: 3, 2
- Mannan Metabolism: 3, 1
- Inositol phosphate metabolism: 3, 2
- Nucleotides and nucleic acids: 3, 2
- Cell Wall/Membrane/Envelope Metabolism: 3, 2
- Benzoate degradation: 2, 1
- Carbohydrate Metabolism: 2, 0
- Riboflavin metabolism: 2, 3
- Selenoamino acid metabolism: 2, 2
- Nucleotides: 2, 2
- Stickland Reaction: 2, 3
- Glycerolipid metabolism: 2, 6
- Other Amino Acid Metabolism: 2, 3
- One carbon pool by folate: 2, 2
- Alternate Carbon, Ascorbate and Aldarate Metabolism: 2, 1
- NAD Metabolism: 2, 2
- Fatty Acid Degradation: 2, 5
- Lysine degradation: 2, 0
- Glucan Metabolism: 2, 2
- Terpenoid backbone biosynthesis: 2, 1
- Mannitol Metabolism: 2, 0
- Nicotinate and nicotinamide metabolism: 2, 1
- Channel-type facilitator: 2, 1
- Biomass and maintenance functions: 2, 1
- TCA cycle: 2, 2
- Inorganic polyphosphates metabolism: 2, 1
- Aminosugar metabolism: 2, 2
- Pantothenate and CoA biosynthesis: 1, 0
- Aminosugars metabolism: 1, 1
- Amino acid metabolism: Cysteine and Methionine metabolism: 1, 2
- IMP Biosynthesis: 1, 2
- Phenylalanine, tyrosine and tryptophan biosynthesis: 1, 2
- Cofactor and Prosthetic Group Biosynthesis, Pantothenate and CoA Biosynthesis: 1, 1
- Alanine, aspartate and glutamate metabolism: 1, 1
- Cell Envelope Biosynthesis, Cellulose Metabolism: 1, 1
- Cellulose Metabolism: 1, 1
- Carbon metabolism: 1, 0
- Heavy Metal Tolerance: 1, 1
- Alternate Carbon and Nitrogen source, D Amino acids Metabolism: 1, 0
- Pyrimidine catabolism: 1, 2
- Methionine Salvage: 1, 0
- Methane metabolism: 1, 1
- Cholesterol metabolism: 1, 2
- Energy Production and Conversion: 1, 1
- Putative Transporters: 1, 1
- Sulfite metabolism: 1, 0
- Citrate cycle (TCA cycle): 1, 1
- Lipids: 1, 1
- Fatty acid elongation: 1, 1
- L-alpha-aminoadipic acid (L-AAA) biosynthesis: 1, 0
- Laminarine Metabolism: 1, 2
- Cofactor biosynthesis: Folate biosynthesis: 1, 1
- beta-Alanine metabolism: 1, 1
- Other: 1, 0
- NO3 transport: 1, 0
- Ubiquinone and other terpenoid-quinone biosynthesis: 1, 0
- ORN transport: 1, 1
- Vitamin B6 metabolism: 1, 0
- Aromatic Acid Breakdown: 1, 0
- Phenylalanine metabolism: 1, 0
- Aromatic Compounds Degradation, Phenylacetyl CoA Catabolom: 1, 0
- Pyruvate metabolism/TCA Reactions: 1, 1
- Calvin cycle/Pentose phosphate pathway: 1, 1
- Propanoate metabolism: 1, 2
- CoA Biosynthesis: 1, 1
- Translation: 1, 2
- Raffinose Metabolism: 1, 1
- Alternate Carbon source: 1, 1
- Oxidoreduction of electron transfer metabolites: 1, 1
- Phosphate and sulfur: 1, 0
- Thiamin Biosynthesis: 1, 1
- Tryptophan metabolism: 1, 4
- Peptidoglycan Metabolism: 1, 1
- Coenzymes and prosthetic groups: 1, 0

Biomass reaction Biomass reaction: 0.000223 10-Formyltetrahydrofolate + 0.513689 L-Alanine + 0.000223 S-Adenosyl-L-methionine + 0.295792 L-Arginine + 0.241055 L-Asparagine + 0.241055 L-Aspartate + 54.1248 ATP + 0.005205 Calcium + 0.005205 Chloride + 0.000576 Coenzyme A + 0.0001 Co2+ + 0.133508 CTP + 0.000709 Copper + 0.09158 L-Cysteine + 0.026166 DATP + 0.027017 DCTP + 0.027017 DGTP + 0.026166 DTTP + 0.000223 Flavin adenine dinucleotide oxidized + 0.006715 Fe2+ + 0.007808 Iron (Fe3+) + 0.26316 L-Glutamine + 0.26316 L-Glutamate + 0.612638 Glycine + 0.215096 GTP + 48.6015 H2O + 0.094738 L-Histidine + 0.290529 L-Isoleucine + 0.195193 Potassium + 0.450531 L-Leucine + 0.343161 L-Lysine + 0.153686 L-Methionine + 0.008675 Magnesium + 0.000223 5,10-Methylenetetrahydrofolate + 0.000691 Manganese + 0.0001 Menaquinol 8 + 0.001831 Nicotinamide adenine dinucleotide + 0.000447 Nicotinamide adenine dinucleotide phosphate + 0.185265 L-Phenylalanine + 0.221055 L-Proline + 0.000223 Pyridoxal 5'-phosphate + 0.000223 Riboflavin C17H20N4O6 + 0.215792 L-Serine + 0.004338 Sulfate + 0.000223 5,6,7,8-Tetrahydrofolate + 0.000223 Thiamine diphosphate + 0.253687 L-Threonine + 0.056843 L-Tryptophan + 0.137896 L-Tyrosine + 0.1 Undecaprenyl-diphospho-N-acetylmuramoyl-(N-acetylglucosamine)-L-ala-D-glu-meso-2,6-diaminopimeloyl-D-ala-D-ala + 0.144104 UTP + 0.423162 L-Valine + 0.000341 Zinc => 53.95 ADP + 53.95 H+ + 53.9457 Phosphate + 0.773903 Diphosphate